A KEGG organism pathway
Organism: Shewanella sp. JNE2 (Prokaryotes > Bacteria > other Gammaproteobacteria > Shewanella)
Projected from a reference pathway through KEGG orthologs, so not all of it need apply to this organism.

Reactions:
* L-Asparagine => L-Aspartate. L-Asparagine + H2O <=> L-Aspartate + Ammonia (R00485, EC 3.5.1.1). Catalysed by L-asparaginase: ansA (MZ182_10415); L-asparaginase / beta-aspartyl-peptidase: MZ182_09650.
* 3-Cyano-L-alanine => gamma-Glutamyl-beta-cyanoalanine. 3-Cyano-L-alanine + L-Glutamate <=> gamma-Glutamyl-beta-cyanoalanine + H2O (R03970, EC 2.3.2.2). Catalysed by gamma-glutamyltranspeptidase / glutathione hydrolase: ggt (MZ182_08295), ggt (MZ182_17165).
* 3-Aminopropiononitrile => gamma-Glutamyl-beta-aminopropiononitrile. 3-Aminopropiononitrile + L-Glutamate <=> gamma-Glutamyl-beta-aminopropiononitrile + H2O (R03971, EC 2.3.2.2). Catalysed by gamma-glutamyltranspeptidase / glutathione hydrolase: ggt.
* Glycine <=> L-Serine. 5,10-Methylenetetrahydrofolate + Glycine + H2O <=> Tetrahydrofolate + L-Serine (R00945, EC 2.1.2.1). Catalysed by glycine hydroxymethyltransferase: MZ182_14600.

Name of this pathway: Cyanoamino acid metabolism - Shewanella sp. JNE2
KEGG pathway shej00460
Class: Metabolism > Metabolism of other amino acids
